Glycerophospholipid metabolism in an organism or community that the file does not name
Subsystem of MEint1363_SEED_model (celawson87/reverseEcology), a genome-scale metabolic model of an organism or community that the file does not name. It holds 4 reactions and 2 genes.
The model file names no subsystems; reactions are grouped by the subsystem or pathway that their identifiers have in BiGG, VMH, KEGG or MetaCyc, so a group may be only a fragment of its pathway.

reaction | equation | compartment | EC | gene rule | PMID
sn-Glycero-3-phosphoethanolamine glycerophosphohydrolase | H2O + Glycerophosphoethanolamine -> Aminoethanol + Glycerol-3-phosphate | cytosol_0 | 3.1.4.2 | MEint1363_CDS_99 | -
sn-Glycerol-3-phosphate:NADP+ 2-oxidoreductase | NADP + Glycerol-3-phosphate <-> H+ + Glycerone-phosphate + NADPH | cytosol_0 | 1.1.1.261 | MEint1363_CDS_552 | -
sn-Glycerol-3-phosphate:NAD+ 2-oxidoreductase | Glycerol-3-phosphate + NAD <-> H+ + NADH + Glycerone-phosphate | cytosol_0 | 1.1.1.8 | MEint1363_CDS_552 | -
sn-Glycero-3-phosphocholine glycerophosphohydrolase | Glycerophosphocholine + H2O -> Glycerol-3-phosphate + Choline | cytosol_0 | 3.1.4.2 | MEint1363_CDS_99 | -